One subsystem of Lactobacillus sp. UMNPBX9 (Tjmoutinho/Lactobacillus), a genome-scale metabolic model of Lactobacillus sp. UMNPBX9: 7 reactions and 9 genes.
The model file names no subsystems; reactions are grouped by the subsystem or pathway that their identifiers have in BiGG, VMH, KEGG or MetaCyc, so a group may be only a fragment of its pathway.

1. dTTP:alpha-D-glucose-1-phosphate thymidylyltransferase, EC 2.7.7.24
   Glucose-1-phosphate + TTP <=> PPi + dTDPglucose  (cytosol)
   Genes: 2042038_._3_._peg_._646

2. dTDPglucose 4,6-hydro-lyase, EC 4.2.1.46
   dTDPglucose => H2O + dTDP-4-oxo-6-deoxy-D-glucose  (cytosol)
   Genes: 2042038_._3_._peg_._640 or 2042038_._3_._peg_._644

3. dTDP-4-dehydro-6-deoxy-D-glucose 3,5-epimerase, EC 5.1.3.13
   dTDP-4-oxo-6-deoxy-D-glucose <=> dTDP-4-oxo-L-rhamnose  (cytosol)
   Genes: 2042038_._3_._peg_._645

4. dTDP-6-deoxy-L-mannose:NADP+ 4-oxidoreductase, EC 1.1.1.133
   NADP + dTDP-rhamnose <=> NADPH + H+ + dTDP-4-oxo-L-rhamnose  (cytosol)
   Genes: 2042038_._3_._peg_._643 or 2042038_._3_._peg_._643

5. 1D-myo-Inositol 3-phosphate phosphohydrolase, EC 3.1.3.25
   H2O + Inositol 3-phosphate => Phosphate + L-Inositol  (cytosol)
   Genes: 2042038_._3_._peg_._400

6. ATP:streptomycin 6-phosphotransferase, EC 2.7.1.72
   ATP + Streptomycin <=> ADP + Streptomycin 6-phosphate  (cytosol)
   Genes: 2042038_._3_._peg_._1124 or 2042038_._3_._peg_._720

7. ATP:D-glucose 6-phosphotransferase, EC 2.7.1.1, 2.7.1.2
   ATP + D-Glucose <=> ADP + H+ + D-glucose-6-phosphate  (cytosol)
   Genes: 2042038_._3_._peg_._1158

Genes: 2042038_._3_._peg_._645, 2042038_._3_._peg_._640, 2042038_._3_._peg_._644, 2042038_._3_._peg_._646, 2042038_._3_._peg_._400, 2042038_._3_._peg_._1124, 2042038_._3_._peg_._720, 2042038_._3_._peg_._1158, 2042038_._3_._peg_._643

Subsystem: Streptomycin biosynthesis